Nucleotide metabolism - Bibersteinia trehalosi USDA-ARS-USMARC-188
KEGG pathway btre01232
Organism: Bibersteinia trehalosi USDA-ARS-USMARC-188 (Prokaryotes > Bacteria > other Gammaproteobacteria > Bibersteinia)
Genes are placed on KEGG's reference pathway by orthology. The organism may not use every step.
Class: Pathway map

Deoxyribonucleotide biosynthesis, ADP/GDP/CDP/UDP => dATP/dGTP/dCTP/dUTP (module M00053, complete in this genome)
1. ADP => dADP. dADP + Thioredoxin disulfide + H2O <=> Thioredoxin + ADP (R02017, EC 1.17.4.1). Catalysed by ribonucleoside-diphosphate reductase alpha chain: F542_11700, F542_2930; ribonucleoside-diphosphate reductase beta chain: F542_11690, F542_2940.
2. dADP <=> dATP. ATP + dADP <=> ADP + dATP (R01137, EC 2.7.4.6). Catalysed by nucleoside-diphosphate kinase: F542_16670.
3. New starting compound: GDP => dGDP. dGDP + Thioredoxin disulfide + H2O <=> GDP + Thioredoxin (R02019, EC 1.17.4.1). Catalysed by ribonucleoside-diphosphate reductase alpha chain: F542_11700, F542_2930; ribonucleoside-diphosphate reductase beta chain: F542_11690, F542_2940.
4. dGDP <=> dGTP. ATP + dGDP <=> ADP + dGTP (R01857, EC 2.7.4.6). Catalysed by nucleoside-diphosphate kinase: F542_16670.
5. New starting compound: CDP => dCDP. dCDP + Thioredoxin disulfide + H2O <=> Thioredoxin + CDP (R02024, EC 1.17.4.1). Catalysed by ribonucleoside-diphosphate reductase alpha chain: F542_11700, F542_2930; ribonucleoside-diphosphate reductase beta chain: F542_11690, F542_2940.
6. dCDP <=> dCTP. ATP + dCDP <=> ADP + dCTP (R02326, EC 2.7.4.6). Catalysed by nucleoside-diphosphate kinase: F542_16670.
7. New starting compound: UDP <=> dUDP. dUDP + Thioredoxin disulfide + H2O <=> Thioredoxin + UDP (R02018, EC 1.17.4.1). Catalysed by ribonucleoside-diphosphate reductase alpha chain: F542_11700, F542_2930; ribonucleoside-diphosphate reductase beta chain: F542_11690, F542_2940.
8. dUDP <=> dUTP. ATP + dUDP <=> ADP + dUTP (R02331, EC 2.7.4.6). Catalysed by nucleoside-diphosphate kinase: F542_16670.

Pyrimidine deoxyribonucleotide biosynthesis, UDP => dTTP (module M00938, complete in this genome)
1. UDP <=> dUDP. Reaction R02018 (F542_11700, F542_2930, F542_11690, F542_2940), as in step 7 of module M00053.
2. dUDP <=> dUTP. Reaction R02331 (F542_16670), as in step 8 of module M00053.
3. dUTP => dUMP. dUTP + H2O <=> dUMP + Diphosphate (R02100, EC 3.6.1.23). Catalysed by dUTP diphosphatase: F542_2530.
4. dUMP => dTMP. dUMP + 5,10-Methylenetetrahydrofolate <=> Dihydrofolate + dTMP (R02101, EC 2.1.1.45). Catalysed by thymidylate synthase: F542_14560.
5. dTMP => dTDP. ATP + dTMP <=> ADP + dTDP (R02094, EC 2.7.4.9). Catalysed by dTMP kinase: F542_19290.
6. dTDP <=> dTTP. ATP + dTDP <=> ADP + dTTP (R02093, EC 2.7.4.6). Catalysed by nucleoside-diphosphate kinase: F542_16670.

Guanine ribonucleotide biosynthesis, IMP => GDP,GTP (module M00050, complete in this genome)
1. IMP => Xanthosine 5'-phosphate. IMP + NAD+ + H2O <=> Xanthosine 5'-phosphate + NADH + H+ (R01130, EC 1.1.1.205). Catalysed by IMP dehydrogenase: F542_9710.
2. Xanthosine 5'-phosphate => GMP. ATP + Xanthosine 5'-phosphate + Ammonia <=> AMP + Diphosphate + GMP (R01230, EC 6.3.5.2). Catalysed by GMP synthase (glutamine-hydrolysing): F542_9690. Alternatively: ATP + Xanthosine 5'-phosphate + L-Glutamine + H2O <=> AMP + Diphosphate + GMP + L-Glutamate (R01231, EC 6.3.5.2). Catalysed by GMP synthase (glutamine-hydrolysing): F542_9690.
3. GMP <=> GDP. ATP + GMP <=> ADP + GDP (R00332, EC 2.7.4.8). Catalysed by guanylate kinase: F542_14010.
4. GDP <=> GTP. ATP + GDP <=> ADP + GTP (R00330, EC 2.7.4.6). Catalysed by nucleoside-diphosphate kinase: F542_16670.

Pyrimidine ribonucleotide biosynthesis, UMP => UDP/UTP,CDP/CTP (module M00052, complete in this genome)
1. UMP <=> UDP. ATP + UMP <=> ADP + UDP (R00158, EC 2.7.4.22). Catalysed by uridylate kinase: F542_10200.
2. UDP <=> UTP. ATP + UDP <=> ADP + UTP (R00156, EC 2.7.4.6). Catalysed by nucleoside-diphosphate kinase: F542_16670.
3. UTP => CTP. ATP + UTP + Ammonia <=> ADP + Orthophosphate + CTP (R00571, EC 6.3.4.2). Catalysed by CTP synthase: F542_16160. Alternatively: ATP + UTP + L-Glutamine + H2O <=> ADP + Orthophosphate + CTP + L-Glutamate (R00573, EC 6.3.4.2). Catalysed by CTP synthase: F542_16160.
4. CTP <=> CDP. ATP + CDP <=> ADP + CTP (R00570, EC 2.7.4.6). Catalysed by nucleoside-diphosphate kinase: F542_16670.

Adenine ribonucleotide biosynthesis, IMP => ADP,ATP (module M00049, complete in this genome)
1. IMP => N6-(1,2-Dicarboxyethyl)-AMP. GTP + IMP + L-Aspartate <=> GDP + Orthophosphate + N6-(1,2-Dicarboxyethyl)-AMP (R01135, EC 6.3.4.4). Catalysed by adenylosuccinate synthase: F542_17230.
2. N6-(1,2-Dicarboxyethyl)-AMP => AMP. N6-(1,2-Dicarboxyethyl)-AMP <=> Fumarate + AMP (R01083, EC 4.3.2.2). Catalysed by adenylosuccinate lyase: F542_10310.
3. AMP <=> ADP. ATP + AMP <=> 2 ADP (R00127, EC 2.7.4.3). Catalysed by adenylate kinase: F542_15850.
4. ADP <=> ATP. ATP + NDP <=> ADP + Nucleoside triphosphate (R00331, EC 2.7.4.6). Catalysed by nucleoside-diphosphate kinase: F542_16670.

Adenine ribonucleotide degradation, AMP => Urate (module M00958, partly present)
1. AMP => IMP. Reaction R00181. No gene is listed for this step.
2. IMP => Inosine. IMP + H2O <=> Inosine + Orthophosphate (R01126, EC 3.1.3.5). Catalysed by 5'/3'-nucleotidase: F542_2040; 5'-nucleotidase / UDP-sugar diphosphatase: F542_9520.
3. From the substrate of step 1: AMP => Adenosine. AMP + H2O <=> Adenosine + Orthophosphate (R00183, EC 3.1.3.5). Catalysed by 5'/3'-nucleotidase: F542_2040; 5'-nucleotidase / UDP-sugar diphosphatase: F542_9520.
4. Adenosine => Inosine. Adenosine + H2O <=> Inosine + Ammonia (R01560, EC 3.5.4.4). Catalysed by purine-nucleoside/S-methyl-5'-thioadenosine phosphorylase / adenosine deaminase: F542_7720.
5. Inosine <=> Hypoxanthine. Inosine + Orthophosphate <=> Hypoxanthine + alpha-D-Ribose 1-phosphate (R01863, EC 2.4.2.1). Catalysed by purine-nucleoside phosphorylase: F542_3540; purine-nucleoside/S-methyl-5'-thioadenosine phosphorylase / adenosine deaminase: F542_7720.
6. Hypoxanthine => Xanthine. Reaction R01768 or R01769. No gene is listed for this step.
7. Xanthine => Urate. Reaction R02103 or R02107. No gene is listed for this step.

Guanine ribonucleotide degradation, GMP => Urate (module M00959, partly present)
1. GMP => Guanosine. GMP + H2O <=> Guanosine + Orthophosphate (R01227, EC 3.1.3.5). Catalysed by 5'/3'-nucleotidase: F542_2040; 5'-nucleotidase / UDP-sugar diphosphatase: F542_9520.
2. Guanosine <=> Guanine. Guanosine + Orthophosphate <=> Guanine + alpha-D-Ribose 1-phosphate (R02147, EC 2.4.2.1). Catalysed by purine-nucleoside phosphorylase: F542_3540; purine-nucleoside/S-methyl-5'-thioadenosine phosphorylase / adenosine deaminase: F542_7720.
3. Guanine => Xanthine. Reaction R01676. No gene is listed for this step.
4. Xanthine => Urate. Reaction R02103 or R02107. No gene is listed for this step.

Further reactions
* AMP => Adenine. AMP + H2O <=> Adenine + D-Ribose 5-phosphate (R00182, EC 3.2.2.4). Catalysed by pyrimidine/purine-5'-nucleotide nucleosidase: F542_3130.
* Adenine <=> AMP. AMP + Diphosphate <=> Adenine + 5-Phospho-alpha-D-ribose 1-diphosphate (R00190, EC 2.4.2.7). Catalysed by adenine phosphoribosyltransferase: F542_9930.
* Hypoxanthine => IMP. IMP + Diphosphate <=> Hypoxanthine + 5-Phospho-alpha-D-ribose 1-diphosphate (R01132, EC 2.4.2.8). Catalysed by hypoxanthine phosphoribosyltransferase: F542_10100.
* GMP => IMP. IMP + Ammonia + NADP+ <=> GMP + NADPH + H+ (R01134, EC 1.7.1.7). Catalysed by GMP reductase: F542_4710.
* dGTP => Deoxyguanosine. dGTP + H2O <=> Deoxyguanosine + Triphosphate (R01856, EC 3.1.5.1). Catalysed by dGTPase: F542_17880.
* dGMP => Deoxyguanosine. dGMP + H2O <=> Deoxyguanosine + Orthophosphate (R01968, EC 3.1.3.5). Catalysed by 5'/3'-nucleotidase: F542_2040; 5'-nucleotidase / UDP-sugar diphosphatase: F542_9520.
* Deoxyguanosine <=> Guanine. Deoxyguanosine + Orthophosphate <=> Guanine + 2-Deoxy-D-ribose 1-phosphate (R01969, EC 2.4.2.1). Catalysed by purine-nucleoside phosphorylase: F542_3540.
* Guanine => GMP. GMP + Diphosphate <=> Guanine + 5-Phospho-alpha-D-ribose 1-diphosphate (R01229, EC 2.4.2.22, 2.4.2.8). Catalysed by hypoxanthine phosphoribosyltransferase: F542_10100; xanthine phosphoribosyltransferase: F542_14020.
* dGMP <=> dGDP. ATP + dGMP <=> ADP + dGDP (R02090, EC 2.7.4.8). Catalysed by guanylate kinase: F542_14010.
* CMP => Cytosine. CMP + H2O <=> Cytosine + D-Ribose 5-phosphate (R00510, EC 3.2.2.10). Catalysed by pyrimidine/purine-5'-nucleotide nucleosidase: F542_3130.
* Uracil => UMP. UMP + Diphosphate <=> Uracil + 5-Phospho-alpha-D-ribose 1-diphosphate (R00966, EC 2.4.2.9). Catalysed by uracil phosphoribosyltransferase: F542_6900.
* UMP => Uridine. UMP + H2O <=> Uridine + Orthophosphate (R00963, EC 3.1.3.5, 3.1.3.-). Catalysed by 5'/3'-nucleotidase: F542_2040; pyrimidine 5'-nucleotidase: F542_6670; 5'-nucleotidase / UDP-sugar diphosphatase: F542_9520.
* Uridine => UMP. ATP + Uridine <=> ADP + UMP (R00964, EC 2.7.1.48). Catalysed by uridine kinase: F542_9850.
* UMP => Uracil. UMP + H2O <=> Uracil + D-Ribose 5-phosphate (R12955, EC 3.2.2.10). Catalysed by pyrimidine/purine-5'-nucleotide nucleosidase: F542_3130.
* Uridine => UMP. GTP + Uridine <=> GDP + UMP (R00968, EC 2.7.1.48). Catalysed by uridine kinase: F542_9850.
* Uridine => Uracil. Uridine + H2O <=> Uracil + D-Ribose (R01080, EC 3.2.2.3). Catalysed by inosine/uridine nucleosidase: F542_2600.
* Uridine <=> Uracil. Uridine + Orthophosphate <=> Uracil + alpha-D-Ribose 1-phosphate (R01876, EC 2.4.2.3). Catalysed by uridine phosphorylase: F542_1150.
* CMP => Cytidine. CMP + H2O <=> Cytidine + Orthophosphate (R00511, EC 3.1.3.5, 3.1.3.-). Catalysed by 5'/3'-nucleotidase: F542_2040; pyrimidine 5'-nucleotidase: F542_6670; 5'-nucleotidase / UDP-sugar diphosphatase: F542_9520.
* Cytidine => CMP. ATP + Cytidine <=> ADP + CMP (R00513, EC 2.7.1.48). Catalysed by uridine kinase: F542_9850.
* CMP <=> CDP. ATP + CMP <=> ADP + CDP (R00512, EC 2.7.4.25). Catalysed by CMP/dCMP kinase: F542_10770.
* Cytidine => CMP. GTP + Cytidine <=> GDP + CMP (R00517, EC 2.7.1.48). Catalysed by uridine kinase: F542_9850.
* Cytidine => Uridine. Cytidine + H2O <=> Uridine + Ammonia (R01878, EC 3.5.4.5). Catalysed by cytidine deaminase: F542_19930.
* dUMP => dUDP. ATP + dUMP <=> ADP + dUDP (R02098, EC 2.7.4.9). Catalysed by dTMP kinase: F542_19290.
* dUMP => Deoxyuridine. dUMP + H2O <=> Deoxyuridine + Orthophosphate (R02102, EC 3.1.3.5, 3.1.3.-). Catalysed by 5'/3'-nucleotidase: F542_2040; pyrimidine 5'-nucleotidase: F542_6670; 5'-nucleotidase / UDP-sugar diphosphatase: F542_9520.
* Deoxyuridine => dUMP. ATP + Deoxyuridine <=> ADP + dUMP (R02099, EC 2.7.1.21). Catalysed by thymidine kinase: F542_9400.
* dCMP => Deoxycytidine. dCMP + H2O <=> Deoxycytidine + Orthophosphate (R01664, EC 3.1.3.5, 3.1.3.-). Catalysed by 5'/3'-nucleotidase: F542_2040; pyrimidine 5'-nucleotidase: F542_6670; 5'-nucleotidase / UDP-sugar diphosphatase: F542_9520.
* dCMP <=> dCDP. ATP + dCMP <=> ADP + dCDP (R01665, EC 2.7.4.25). Catalysed by CMP/dCMP kinase: F542_10770.
* Deoxycytidine => Deoxyuridine. Deoxycytidine + H2O <=> Deoxyuridine + Ammonia (R02485, EC 3.5.4.5). Catalysed by cytidine deaminase: F542_19930.
* dCTP => dUTP. dCTP + H2O <=> dUTP + Ammonia (R02325, EC 3.5.4.13). Catalysed by dCTP deaminase: F542_9860.
* dTMP => Thymidine. dTMP + H2O <=> Thymidine + Orthophosphate (R01569, EC 3.1.3.5, 3.1.3.-). Catalysed by 5'/3'-nucleotidase: F542_2040; pyrimidine 5'-nucleotidase: F542_6670; 5'-nucleotidase / UDP-sugar diphosphatase: F542_9520.
* Thymidine => dTMP. ATP + Thymidine <=> ADP + dTMP (R01567, EC 2.7.1.21). Catalysed by thymidine kinase: F542_9400.
* dTMP => Thymine. dTMP + H2O <=> Thymine + 2-Deoxy-D-ribose 1-phosphate (R12956, EC 3.2.2.10). Catalysed by pyrimidine/purine-5'-nucleotide nucleosidase: F542_3130.
* dTTP => dTMP. dTTP + H2O <=> dTMP + Diphosphate (R11323, EC 3.6.1.9). Catalysed by nucleoside triphosphate diphosphatase: F542_9260.
* Inosine => Hypoxanthine. Inosine + H2O <=> Hypoxanthine + D-Ribose (R01770, EC 3.2.2.2). Catalysed by inosine/uridine nucleosidase: F542_2600.
* Adenosine <=> Adenine. Adenosine + Orthophosphate <=> Adenine + alpha-D-Ribose 1-phosphate (R01561, EC 2.4.2.1). Catalysed by purine-nucleoside phosphorylase: F542_3540; purine-nucleoside/S-methyl-5'-thioadenosine phosphorylase / adenosine deaminase: F542_7720.
* Xanthine => Xanthosine 5'-phosphate. Xanthosine 5'-phosphate + Diphosphate <=> Xanthine + 5-Phospho-alpha-D-ribose 1-diphosphate (R02142, EC 2.4.2.22, 2.4.2.8). Catalysed by hypoxanthine phosphoribosyltransferase: F542_10100; xanthine phosphoribosyltransferase: F542_14020.
* Xanthosine 5'-phosphate => Xanthosine. Xanthosine 5'-phosphate + H2O <=> Xanthosine + Orthophosphate (R02719, EC 3.1.3.5). Catalysed by 5'/3'-nucleotidase: F542_2040; 5'-nucleotidase / UDP-sugar diphosphatase: F542_9520.
* Xanthosine <=> Xanthine. Xanthosine + Orthophosphate <=> Xanthine + alpha-D-Ribose 1-phosphate (R02297, EC 2.4.2.1). Catalysed by purine-nucleoside phosphorylase: F542_3540.
* ATP => AMP. ATP + H2O <=> AMP + Diphosphate (R00087, EC 3.6.1.9). Catalysed by nucleoside triphosphate diphosphatase: F542_9260.
* ATP => dATP. ATP + Formate <=> dATP + CO2 + H2O (R11634, EC 1.1.98.6). Catalysed by ribonucleoside-triphosphate reductase (formate): F542_12400.
* GTP => GMP. GTP + H2O <=> GMP + Diphosphate (R00426, EC 3.6.1.9). Catalysed by nucleoside triphosphate diphosphatase: F542_9260.
* GTP => dGTP. GTP + Formate <=> dGTP + CO2 + H2O (R11633, EC 1.1.98.6). Catalysed by ribonucleoside-triphosphate reductase (formate): F542_12400.
* UTP => UMP. UTP + H2O <=> UMP + Diphosphate (R00662, EC 3.6.1.9). Catalysed by nucleoside triphosphate diphosphatase: F542_9260.
* UTP => dUTP. UTP + Formate <=> dUTP + CO2 + H2O (R11635, EC 1.1.98.6). Catalysed by ribonucleoside-triphosphate reductase (formate): F542_12400.
* CTP => CMP. CTP + H2O <=> CMP + Diphosphate (R00515, EC 3.6.1.9). Catalysed by nucleoside triphosphate diphosphatase: F542_9260.
* CTP => dCTP. CTP + Formate <=> dCTP + CO2 + H2O (R11636, EC 1.1.98.6). Catalysed by ribonucleoside-triphosphate reductase (formate): F542_12400.
* XTP => Xanthosine 5'-phosphate. XTP + H2O <=> Xanthosine 5'-phosphate + Diphosphate (R02720, EC 3.6.1.66). Catalysed by XTP/dITP diphosphohydrolase: F542_13110.
* dIDP <=> dITP. ATP + dIDP <=> ADP + dITP (R03530, EC 2.7.4.6). Catalysed by nucleoside-diphosphate kinase: F542_16670.
* dITP => 2'-Deoxyinosine 5'-phosphate. dITP + H2O <=> 2'-Deoxyinosine 5'-phosphate + Diphosphate (R03531, EC 3.6.1.66). Catalysed by XTP/dITP diphosphohydrolase: F542_13110.
* 2'-Deoxyinosine 5'-phosphate => Deoxyinosine. 2'-Deoxyinosine 5'-phosphate + H2O <=> Deoxyinosine + Orthophosphate (R12958, EC 3.1.3.5). Catalysed by 5'/3'-nucleotidase: F542_2040; 5'-nucleotidase / UDP-sugar diphosphatase: F542_9520.
* Deoxyinosine <=> Hypoxanthine. Deoxyinosine + Orthophosphate <=> Hypoxanthine + 2-Deoxy-D-ribose 1-phosphate (R02748, EC 2.4.2.1). Catalysed by purine-nucleoside phosphorylase: F542_3540.
* IDP <=> ITP. ATP + IDP <=> ADP + ITP (R00722, EC 2.7.4.6). Catalysed by nucleoside-diphosphate kinase: F542_16670.
* dAMP <=> dADP. ATP + dAMP <=> ADP + dADP (R01547, EC 2.7.4.3). Catalysed by adenylate kinase: F542_15850.
* dAMP => Deoxyadenosine. dAMP + H2O <=> Deoxyadenosine + Orthophosphate (R02088, EC 3.1.3.5). Catalysed by 5'/3'-nucleotidase: F542_2040; 5'-nucleotidase / UDP-sugar diphosphatase: F542_9520.
* Deoxyadenosine <=> Adenine. Deoxyadenosine + Orthophosphate <=> Adenine + 2-Deoxy-D-ribose 1-phosphate (R02557, EC 2.4.2.1). Catalysed by purine-nucleoside phosphorylase: F542_3540.

Modules complete in this genome
* Adenine ribonucleotide biosynthesis, IMP => ADP,ATP (M00049)
* Guanine ribonucleotide biosynthesis, IMP => GDP,GTP (M00050)
* Pyrimidine ribonucleotide biosynthesis, UMP => UDP/UTP,CDP/CTP (M00052)
* Deoxyribonucleotide biosynthesis, ADP/GDP/CDP/UDP => dATP/dGTP/dCTP/dUTP (M00053)
* Pyrimidine deoxyribonucleotide biosynthesis, UDP => dTTP (M00938)
